purine deoxyribonucleosides degradation I in an organism or community that the file does not name
Subsystem of bin_086 (David-Lee86/min-com-choc), a genome-scale metabolic model of an organism or community that the file does not name. It holds 4 reactions and 5 genes.

- 2'-deoxyadenosine + H2O + H+ -> 2'-deoxyinosine + ammonium in the cytosol. adenosine deaminase, encoded by (bin_086_contig8_468661_469065_+) or (bin_086_contig2_132790_133662_-) or (bin_086_contig8_348511_348780_+).
- 2'-deoxyinosine + phosphate <-> hypoxanthine + 2-deoxy-α-D-ribose 1-phosphate in the cytosol. Deoxyinosine:orthophosphate ribosyltransferase, encoded by (bin_086_contig1_46288_46878_-) or (bin_086_contig1_46911_47264_-).
- 2'-deoxyguanosine + phosphate <-> guanine + 2-deoxy-α-D-ribose 1-phosphate in the cytosol. Deoxyguanosine:orthophosphate ribosyltransferase, encoded by (bin_086_contig1_46288_46878_-) or (bin_086_contig1_46911_47264_-).
- 2'-deoxyadenosine + phosphate <-> adenine + 2-deoxy-α-D-ribose 1-phosphate in the cytosol. Deoxyadenosine:orthophosphate ribosyltransferase, encoded by (bin_086_contig1_46288_46878_-) or (bin_086_contig1_46911_47264_-).